Pathway: Microbial metabolism in diverse environments - Corynebacterium humireducens (part 2 of 2)
KEGG pathway chm01120
Organism: Corynebacterium humireducens (Prokaryotes > Bacteria > Actinomycetota > Corynebacterium)
Derived from the reference map by orthology, which does not show that the pathway is active here.

Further reactions:
- Succinate semialdehyde <=> Succinate. Succinate semialdehyde + NAD+ + H2O <=> Succinate + NADH + H+ (R00713, EC 1.2.1.16). Catalysed by succinate-semialdehyde dehydrogenase / glutarate-semialdehyde dehydrogenase: gabD2, B842_02625, B842_03620.
- Succinate semialdehyde <=> Succinate. Succinate semialdehyde + NADP+ + H2O <=> Succinate + NADPH + H+ (R00714, EC 1.2.1.16, 1.2.1.79). Catalysed by succinate-semialdehyde dehydrogenase / glutarate-semialdehyde dehydrogenase: gabD2, B842_02625, B842_03620.
- (S)-3-Hydroxybutanoyl-CoA <=> Acetoacetyl-CoA. (S)-3-Hydroxybutanoyl-CoA + NADP+ <=> Acetoacetyl-CoA + NADPH + H+ (R01976, EC 1.1.1.157). Catalysed by 3-hydroxybutyryl-CoA dehydrogenase: B842_12510.
- 4-Methylcatechol <=> 3-Methyl-cis,cis-hexadienedioate. 4-Methylcatechol + Oxygen <=> 3-Methyl-cis,cis-hexadienedioate (R05299, EC 1.13.11.1). Catalysed by catechol 1,2-dioxygenase: B842_10205.
- 3-Methyl-cis,cis-hexadienedioate <=> 3-Methylmuconolactone (R09229, EC 5.5.1.1). Catalysed by muconate cycloisomerase: B842_10200.
- Oxaloacetate <=> Phosphoenolpyruvate. GTP + Oxaloacetate <=> GDP + Phosphoenolpyruvate + CO2 (R00431, EC 4.1.1.32). Catalysed by phosphoenolpyruvate carboxykinase (GTP): B842_11960.
- Oxaloacetate <=> Phosphoenolpyruvate. ITP + Oxaloacetate <=> IDP + Phosphoenolpyruvate + CO2 (R00726, EC 4.1.1.32). Catalysed by phosphoenolpyruvate carboxykinase (GTP): B842_11960.
- 2-Oxoglutarate <=> Succinyl-CoA. 2-Oxoglutarate + CoA + NAD+ <=> Succinyl-CoA + CO2 + NADH + H+ (R08549, EC 1.2.1.105). Catalysed by dihydrolipoyl dehydrogenase: B842_01265; multifunctional 2-oxoglutarate metabolism enzyme: kgd (B842_05075).
- L-Glutamate <=> L-Glutamyl-tRNA(Glu). tRNA(Glu) + L-Glutamate + ATP <=> L-Glutamyl-tRNA(Glu) + Diphosphate + AMP (R05578, EC 6.1.1.17). Catalysed by glutamyl-tRNA synthetase: B842_00830, gltX (B842_05825).
- L-Glutamyl-tRNA(Glu) <=> (S)-4-Amino-5-oxopentanoate. L-Glutamyl-tRNA(Glu) + NADPH + H+ <=> (S)-4-Amino-5-oxopentanoate + tRNA(Glu) + NADP+ (R04109, EC 1.2.1.70). Catalysed by glutamyl-tRNA reductase: hemA (B842_01425).
- (S)-4-Amino-5-oxopentanoate <=> 5-Aminolevulinate. 5-Aminolevulinate <=> (S)-4-Amino-5-oxopentanoate (R02272, EC 5.4.3.8). Catalysed by glutamate-1-semialdehyde 2,1-aminomutase: B842_01495.
- 5-Aminolevulinate <=> Porphobilinogen. 2 5-Aminolevulinate <=> Porphobilinogen + 2 H2O (R00036, EC 4.2.1.24). Catalysed by porphobilinogen synthase: B842_01460.
- Porphobilinogen <=> Hydroxymethylbilane. 4 Porphobilinogen + H2O <=> Hydroxymethylbilane + 4 Ammonia (R00084, EC 2.5.1.61). Catalysed by hydroxymethylbilane synthase: hemC (B842_01430).
- Hydroxymethylbilane <=> Uroporphyrinogen III. Hydroxymethylbilane <=> Uroporphyrinogen III + H2O (R03165, EC 4.2.1.75). Catalysed by uroporphyrinogen III methyltransferase / synthase: B842_01455.
- Uroporphyrinogen III <=> Precorrin 2. 2 S-Adenosyl-L-methionine + Uroporphyrinogen III <=> 2 S-Adenosyl-L-homocysteine + Precorrin 2 (R03194, EC 2.1.1.107). Catalysed by uroporphyrin-III C-methyltransferase: B842_11735; uroporphyrinogen III methyltransferase / synthase: B842_01455.
- Isocitrate <=> Glyoxylate. Isocitrate <=> Succinate + Glyoxylate (R00479, EC 4.1.3.1). Catalysed by isocitrate/methylisocitrate lyase: B842_04095.
- 3-Phospho-D-glycerate <=> 3-Phosphonooxypyruvate. 3-Phospho-D-glycerate + NAD+ <=> 3-Phosphonooxypyruvate + NADH + H+ (R01513, EC 1.1.1.95). Catalysed by D-3-phosphoglycerate dehydrogenase / 2-oxoglutarate reductase: B842_05760.
- D-Fructose 6-phosphate <=> D-Fructose 1,6-bisphosphate. Diphosphate + D-Fructose 6-phosphate <=> Orthophosphate + D-Fructose 1,6-bisphosphate (R00764, EC 2.7.1.90). Catalysed by ATP-dependent phosphofructokinase / diphosphate-dependent phosphofructokinase: B842_05650.
- D-Ribose 5-phosphate <=> 5-Phospho-alpha-D-ribose 1-diphosphate. ATP + D-Ribose 5-phosphate <=> AMP + 5-Phospho-alpha-D-ribose 1-diphosphate (R01049, EC 2.7.6.1). Catalysed by ribose-phosphate pyrophosphokinase: B842_04210.
- L-Serine <=> O-Acetyl-L-serine. L-Serine + Acetyl-CoA <=> O-Acetyl-L-serine + CoA (R00586, EC 2.3.1.30). Catalysed by serine O-acetyltransferase: B842_10705.
- Hydrogen sulfide + O-Acetyl-L-serine <=> Acetate + L-Cysteine. O-Acetyl-L-serine + Hydrogen sulfide <=> L-Cysteine + Acetate (R00897, EC 2.5.1.47). Catalysed by cysteine synthase: B842_10700.
- L-Serine <=> 5,10-Methylenetetrahydromethanopterin. L-Serine + 5,6,7,8-Tetrahydromethanopterin <=> 5,10-Methylenetetrahydromethanopterin + Glycine + H2O (R09099, EC 2.1.2.1). Catalysed by glycine hydroxymethyltransferase: glyA.
- 2-Phospho-D-glycerate <=> 3-Phospho-D-glycerate (R01518, EC 5.4.2.11). Catalysed by 2,3-bisphosphoglycerate-dependent phosphoglycerate mutase: gpmA (B842_01365).
- alpha-D-Glucose 6-phosphate <=> beta-D-Fructose 6-phosphate (R02740, EC 5.3.1.9). Catalysed by glucose-6-phosphate isomerase: pgi.
- Benzene-1,2,4-triol <=> 2-Maleylacetate. Benzene-1,2,4-triol + Oxygen <=> 2-Maleylacetate (R03891, EC 1.13.11.37). Catalysed by hydroxyquinol 1,2-dioxygenase: B842_00265.
- Benzene-1,2,4-triol <=> 3-Hydroxy-cis,cis-muconate. Benzene-1,2,4-triol + Oxygen <=> 3-Hydroxy-cis,cis-muconate (R04061, EC 1.13.11.37). Catalysed by hydroxyquinol 1,2-dioxygenase: B842_00265.
- 2,5-Dihydroxybenzoate <=> Maleylpyruvate. 2,5-Dihydroxybenzoate + Oxygen <=> Maleylpyruvate (R02656, EC 1.13.11.4). Catalysed by gentisate 1,2-dioxygenase: B842_04165.
- Maleylpyruvate <=> 3-Fumarylpyruvate (R03868, EC 5.2.1.4). Catalysed by maleylpyruvate isomerase: B842_04155.
- 3-Fumarylpyruvate <=> Fumarate + Pyruvate. 3-Fumarylpyruvate + H2O <=> Fumarate + Pyruvate (R01085, EC 3.7.1.5). Catalysed by acylpyruvate hydrolase: B842_04160.
- 3,4-Dihydroxybenzoate <=> 3-Carboxy-cis,cis-muconate. 3,4-Dihydroxybenzoate + Oxygen <=> 3-Carboxy-cis,cis-muconate (R01631, EC 1.13.11.3). Catalysed by protocatechuate 3,4-dioxygenase, alpha subunit: B842_10180; protocatechuate 3,4-dioxygenase, beta subunit: B842_10185.
- 4-Hydroxybenzoate <=> 3,4-Dihydroxybenzoate. 4-Hydroxybenzoate + Oxygen + NADPH + H+ <=> 3,4-Dihydroxybenzoate + NADP+ + H2O (R01298, EC 1.14.13.2). Catalysed by p-hydroxybenzoate 3-monooxygenase: B842_10165.
- 3-Hydroxybenzoate <=> 2,5-Dihydroxybenzoate. 3-Hydroxybenzoate + Oxygen + NADH + H+ <=> 2,5-Dihydroxybenzoate + NAD+ + H2O (R02589, EC 1.14.13.24). Catalysed by 3-hydroxybenzoate 6-monooxygenase: B842_04175.
- L-Aspartate 4-semialdehyde <=> (2S,4S)-4-Hydroxy-2,3,4,5-tetrahydrodipicolinate. L-Aspartate 4-semialdehyde + Pyruvate <=> (2S,4S)-4-Hydroxy-2,3,4,5-tetrahydrodipicolinate + H2O (R10147, EC 4.3.3.7). Catalysed by 4-hydroxy-tetrahydrodipicolinate synthase: B842_07905.
- 3-Hydroxypimeloyl-CoA <=> 3-Oxopimeloyl-CoA. 3-Hydroxypimeloyl-CoA + NAD+ <=> 3-Oxopimeloyl-CoA + NADH + H+ (R05305, EC 1.1.1.35). Catalysed by 3-hydroxyacyl-CoA dehydrogenase: B842_01225.
- Ammonia <=> L-Glutamine. ATP + L-Glutamate + Ammonia <=> ADP + Orthophosphate + L-Glutamine (R00253, EC 6.3.1.2). Catalysed by glutamine synthetase: B842_08980, B842_09030, B842_09125.
- Acrylic acid <=> Acrylamide. Acrylic acid + Ammonia <=> Acrylamide + H2O (R05551, EC 3.5.1.4). Catalysed by amidase: B842_12145.
- 3'-Phosphoadenylyl sulfate <=> Adenylyl sulfate. 3'-Phosphoadenylyl sulfate + H2O <=> Adenylyl sulfate + Orthophosphate (R00508, EC 3.1.3.7). Catalysed by 3'(2'), 5'-bisphosphate nucleotidase: B842_03555; bifunctional oligoribonuclease and PAP phosphatase NrnA: B842_08015.
- O-Succinyl-L-homoserine + Hydrogen sulfide <=> L-Homocysteine + Succinate (R01288, EC 2.5.1.48). Catalysed by cystathionine gamma-synthase: B842_10315.
- Hydrogen sulfide <=> Polysulfide. n Hydrogen sulfide + n Quinone <=> Polysulfide + n Hydroquinone (R10152, EC 1.8.5.4). Catalysed by sulfide:quinone oxidoreductase: B842_00080.
- 3-Oxoadipate <=> 2-Maleylacetate. 3-Oxoadipate + NAD+ <=> 2-Maleylacetate + NADH + H+ (R02988, EC 1.3.1.32). Catalysed by maleylacetate reductase: B842_00270.
- 3-Oxoadipate <=> 2-Maleylacetate. 3-Oxoadipate + NADP+ <=> 2-Maleylacetate + NADPH + H+ (R02989, EC 1.3.1.32). Catalysed by maleylacetate reductase: B842_00270.
- Thiosulfate <=> Sulfite. Thiosulfate + Cyanide ion <=> Sulfite + Thiocyanate (R01931, EC 2.8.1.1). Catalysed by thiosulfate/3-mercaptopyruvate sulfurtransferase: B842_02500, B842_06355, B842_11580.
- D-Glucose 1-phosphate <=> UDP-glucose. UTP + D-Glucose 1-phosphate <=> Diphosphate + UDP-glucose (R00289, EC 2.7.7.9). Catalysed by UTP--glucose-1-phosphate uridylyltransferase: B842_03875.
- UDP-glucose <=> UDP-glucuronate. UDP-glucose + H2O + 2 NAD+ <=> UDP-glucuronate + 2 NADH + 2 H+ (R00286, EC 1.1.1.22). Catalysed by UDPglucose 6-dehydrogenase: B842_11895.
- O-Phospho-L-serine <=> L-Serine. O-Phospho-L-serine + H2O <=> L-Serine + Orthophosphate (R00582, EC 3.1.3.3). Catalysed by phosphoserine phosphatase: B842_10585.
- Ethanol <=> Acetaldehyde. Ethanol + NADP+ <=> Acetaldehyde + NADPH + H+ (R00746, EC 1.1.1.2). Catalysed by alcohol dehydrogenase (NADP+): B842_00645.
- Ethanol <=> Acetaldehyde. Ethanol + NAD+ <=> Acetaldehyde + NADH + H+ (R00754, EC 1.1.1.1). Catalysed by alcohol dehydrogenase, propanol-preferring: B842_11620.
- D-Fructose 1-phosphate <=> Glycerone phosphate. D-Fructose 1-phosphate <=> Glycerone phosphate + D-Glyceraldehyde (R02568, EC 4.1.2.13). Catalysed by fructose-bisphosphate aldolase, class II: B842_11555.
- beta-D-Glucose <=> beta-D-Glucose 6-phosphate. ATP + beta-D-Glucose <=> ADP + beta-D-Glucose 6-phosphate (R01600, EC 2.7.1.2). Catalysed by glucokinase: B842_08840.
- beta-D-Glucose <=> beta-D-Glucose 6-phosphate. Polyphosphate + beta-D-Glucose <=> Polyphosphate + beta-D-Glucose 6-phosphate (R02187, EC 2.7.1.63). Catalysed by polyphosphate glucokinase: B842_07570.
- alpha-D-Glucose <=> alpha-D-Glucose 6-phosphate. ATP + alpha-D-Glucose <=> ADP + alpha-D-Glucose 6-phosphate (R01786, EC 2.7.1.2). Catalysed by glucokinase: B842_08840.
- alpha-D-Glucose <=> alpha-D-Glucose 6-phosphate. Polyphosphate + alpha-D-Glucose <=> Polyphosphate + alpha-D-Glucose 6-phosphate (R02189, EC 2.7.1.63). Catalysed by polyphosphate glucokinase: B842_07570.
- D-Glucose 1-phosphate <=> alpha-D-Glucose 6-phosphate (R00959, EC 5.4.2.2). Catalysed by phosphoglucomutase: B842_10655.
- Benzoyl phosphate <=> Benzoate. Benzoyl phosphate + H2O <=> Benzoate + Orthophosphate (R01421, EC 3.6.1.7). Catalysed by acylphosphatase: B842_08390.
- Pyridoxamine <=> Pyridoxal. Pyridoxamine + H2O + Oxygen <=> Pyridoxal + Ammonia + Hydrogen peroxide (R01710, EC 1.4.3.5). Catalysed by pyridoxamine 5'-phosphate oxidase: B842_07010.
- Pyridoxine <=> Pyridoxal. Pyridoxine + Oxygen <=> Pyridoxal + Hydrogen peroxide (R01711, EC 1.4.3.5). Catalysed by pyridoxamine 5'-phosphate oxidase: B842_07010.
- L-Homoserine <=> O-Phospho-L-homoserine. ATP + L-Homoserine <=> ADP + O-Phospho-L-homoserine (R01771, EC 2.7.1.39). Catalysed by homoserine kinase: B842_05350.
- O-Phospho-L-homoserine <=> L-Threonine. O-Phospho-L-homoserine + H2O <=> L-Threonine + Orthophosphate (R01466, EC 4.2.3.1). Catalysed by threonine synthase: B842_09055.
- L-Homoserine <=> L-Aspartate 4-semialdehyde. L-Homoserine + NAD+ <=> L-Aspartate 4-semialdehyde + NADH + H+ (R01773, EC 1.1.1.3). Catalysed by homoserine dehydrogenase: B842_05345.
- L-Homoserine <=> L-Aspartate 4-semialdehyde. L-Homoserine + NADP+ <=> L-Aspartate 4-semialdehyde + NADPH + H+ (R01775, EC 1.1.1.3). Catalysed by homoserine dehydrogenase: B842_05345.
- L-Homoserine <=> O-Succinyl-L-homoserine. Succinyl-CoA + L-Homoserine <=> CoA + O-Succinyl-L-homoserine (R01777, EC 2.3.1.46). Catalysed by homoserine O-acetyltransferase/O-succinyltransferase: metX (B842_02375).
- (S)-Lactate <=> Pyruvate. (S)-Lactate + NAD+ <=> Pyruvate + NADH + H+ (R00703, EC 1.1.1.27). Catalysed by L-lactate dehydrogenase: ldh (B842_12200).
- 4-Hydroxyphenylacetate <=> 3,4-Dihydroxyphenylacetate. 4-Hydroxyphenylacetate + Oxygen + NADH + H+ <=> 3,4-Dihydroxyphenylacetate + NAD+ + H2O (R02698, EC 1.14.14.9). Catalysed by 4-hydroxyphenylacetate 3-monooxygenase: B842_09825.
- N-Succinyl-LL-2,6-diaminoheptanedioate <=> LL-2,6-Diaminoheptanedioate. N-Succinyl-LL-2,6-diaminoheptanedioate + H2O <=> Succinate + LL-2,6-Diaminoheptanedioate (R02734, EC 3.5.1.18). Catalysed by succinyl-diaminopimelate desuccinylase: B842_04980.
- meso-2,6-Diaminoheptanedioate <=> L-Lysine. meso-2,6-Diaminoheptanedioate <=> L-Lysine + CO2 (R00451, EC 4.1.1.20). Catalysed by diaminopimelate decarboxylase: B842_05335, B842_05845.
- D-Fructose <=> D-Fructose 1-phosphate. Protein N(pi)-phospho-L-histidine + D-Fructose <=> Protein histidine + D-Fructose 1-phosphate (R03232, EC 2.7.1.202). Catalysed by fructose PTS system EIIBC or EIIC component: B842_07725.
- 2-Carboxy-2,5-dihydro-5-oxofuran-2-acetate <=> 3-Carboxy-cis,cis-muconate (R03307, EC 5.5.1.2). Catalysed by 3-carboxy-cis,cis-muconate cycloisomerase: B842_10175.
- 2-Carboxy-2,5-dihydro-5-oxofuran-2-acetate <=> 2-Oxo-2,3-dihydrofuran-5-acetate. 2-Carboxy-2,5-dihydro-5-oxofuran-2-acetate <=> 2-Oxo-2,3-dihydrofuran-5-acetate + CO2 (R03470, EC 4.1.1.44). Catalysed by 4-carboxymuconolactone decarboxylase: B842_05870, B842_10170, B842_10405.
- D-Allose 6-phosphate <=> D-Allulose 6-phosphate (R09030, EC 5.3.1.6). Catalysed by ribose 5-phosphate isomerase B: B842_10275.
- (2E)-5-Methylhexa-2,4-dienoyl-CoA <=> 3-Hydroxy-5-methylhex-4-enoyl-CoA. (2E)-5-Methylhexa-2,4-dienoyl-CoA + H2O <=> 3-Hydroxy-5-methylhex-4-enoyl-CoA (R08093, EC 4.2.1.17). Catalysed by enoyl-CoA hydratase: B842_02530.
- 2-Chloromaleylacetate <=> 2-Maleylacetate. 2-Chloromaleylacetate + NADH <=> 2-Maleylacetate + NAD+ + Cl- (R05355, EC 1.3.1.32). Catalysed by maleylacetate reductase: B842_00270.
- O-Phospho-L-serine <=> 3-Phosphonooxypyruvate. O-Phospho-L-serine + 2-Oxoglutarate <=> 3-Phosphonooxypyruvate + L-Glutamate (R04173, EC 2.6.1.52). Catalysed by phosphoserine aminotransferase: B842_03170.
- 2,3,4,5-Tetrahydrodipicolinate <=> (2S,4S)-4-Hydroxy-2,3,4,5-tetrahydrodipicolinate. 2,3,4,5-Tetrahydrodipicolinate + NAD+ + H2O <=> (2S,4S)-4-Hydroxy-2,3,4,5-tetrahydrodipicolinate + NADH + H+ (R04198, EC 1.17.1.8). Catalysed by 4-hydroxy-tetrahydrodipicolinate reductase: B842_07915.
- 2,3,4,5-Tetrahydrodipicolinate <=> (2S,4S)-4-Hydroxy-2,3,4,5-tetrahydrodipicolinate. 2,3,4,5-Tetrahydrodipicolinate + NADP+ + H2O <=> (2S,4S)-4-Hydroxy-2,3,4,5-tetrahydrodipicolinate + NADPH + H+ (R04199, EC 1.17.1.8). Catalysed by 4-hydroxy-tetrahydrodipicolinate reductase: B842_07915.
- 3-Chloro-cis,cis-muconate <=> Protoanemonin. 3-Chloro-cis,cis-muconate <=> Protoanemonin + Hydrochloric acid + CO2 (R05390, EC 5.5.1.1). Catalysed by muconate cycloisomerase: B842_10200.
- 2-Bromomaleylacetate <=> 2-Maleylacetate. 2-Bromomaleylacetate + NADH + H+ <=> 2-Maleylacetate + NAD+ + Bromide (R07781, EC 1.3.1.32). Catalysed by maleylacetate reductase: B842_00270.
- 2,3,4,5-Tetrahydrodipicolinate <=> N-Succinyl-2-L-amino-6-oxoheptanedioate. Succinyl-CoA + 2,3,4,5-Tetrahydrodipicolinate + H2O <=> CoA + N-Succinyl-2-L-amino-6-oxoheptanedioate (R04365, EC 2.3.1.117). Catalysed by 2,3,4,5-tetrahydropyridine-2,6-dicarboxylate N-succinyltransferase: B842_04965, B842_04975.
- N-Succinyl-LL-2,6-diaminoheptanedioate <=> N-Succinyl-2-L-amino-6-oxoheptanedioate. N-Succinyl-LL-2,6-diaminoheptanedioate + 2-Oxoglutarate <=> N-Succinyl-2-L-amino-6-oxoheptanedioate + L-Glutamate (R04475, EC 2.6.1.17). Catalysed by acetylornithine/N-succinyldiaminopimelate aminotransferase: argD (B842_06225).
- Chloroacetaldehyde <=> Chloroacetic acid. Chloroacetaldehyde + NAD+ + H2O <=> Chloroacetic acid + NADH + H+ (R05286, EC 1.2.1.3). Catalysed by aldehyde dehydrogenase (NAD+): B842_10140.
- 4-Methylmuconolactone <=> 3-Methyl-cis,cis-hexadienedioate (R05300, EC 5.5.1.1). Catalysed by muconate cycloisomerase: B842_10200.
- trans-3-Chloro-2-propene-1-ol <=> trans-3-Chloroallyl aldehyde. trans-3-Chloro-2-propene-1-ol + NAD+ <=> trans-3-Chloroallyl aldehyde + NADH + H+ (R05233, EC 1.1.1.1). Catalysed by alcohol dehydrogenase, propanol-preferring: B842_11620.
- trans-3-Chloroallyl aldehyde <=> trans-3-Chloroacrylic acid. trans-3-Chloroallyl aldehyde + H2O <=> trans-3-Chloroacrylic acid + 2 H+ (R05237, EC 1.2.1.3). Catalysed by aldehyde dehydrogenase (NAD+): B842_10140.
- cis-3-Chloro-2-propene-1-ol <=> cis-3-Chloroallyl aldehyde. cis-3-Chloro-2-propene-1-ol + NAD+ <=> cis-3-Chloroallyl aldehyde + NADH + H+ (R05234, EC 1.1.1.1). Catalysed by alcohol dehydrogenase, propanol-preferring: B842_11620.
- cis-3-Chloroallyl aldehyde <=> cis-3-Chloroacrylic acid. cis-3-Chloroallyl aldehyde + H2O <=> cis-3-Chloroacrylic acid + 2 H+ (R05238, EC 1.2.1.3). Catalysed by aldehyde dehydrogenase (NAD+): B842_10140.
- 2,4-Dichlorophenol <=> 3,5-Dichlorocatechol. 2,4-Dichlorophenol + Oxygen + NADPH + H+ <=> 3,5-Dichlorocatechol + NADP+ + H2O (R03997, EC 1.14.13.20). Catalysed by 2,4-dichlorophenol 6-monooxygenase: B842_00260, B842_11315.
- Phenylpropanoate <=> cis-3-(Carboxy-ethyl)-3,5-cyclo-hexadiene-1,2-diol. Phenylpropanoate + Oxygen + NADH + H+ <=> cis-3-(Carboxy-ethyl)-3,5-cyclo-hexadiene-1,2-diol + NAD+ (R06782, EC 1.14.12.19). Catalysed by 3-phenylpropionate/trans-cinnamate dioxygenase ferredoxin reductase component: B842_02085.
- 4-Chlorophenol <=> 4-Chlorocatechol. 4-Chlorophenol + Oxygen + NADPH + H+ <=> 4-Chlorocatechol + NADP+ + H2O (R05441, EC 1.14.13.20). Catalysed by 2,4-dichlorophenol 6-monooxygenase: B842_00260, B842_11315.
- 4-Chlorocatechol <=> 3-Chloro-cis,cis-muconate. 4-Chlorocatechol + Oxygen <=> 3-Chloro-cis,cis-muconate (R04258, EC 1.13.11.1). Catalysed by catechol 1,2-dioxygenase: B842_10205.
- Trimethylamine N-oxide <=> Trimethylamine. Trimethylamine + NADPH + H+ + Oxygen <=> Trimethylamine N-oxide + NADP+ + H2O (R05623, EC 1.14.13.148). Catalysed by trimethylamine monooxygenase: B842_05140.
- 2,5-Dichloro-4-oxohex-2-enedioate <=> 2-Chloro-3-oxoadipate. 2,5-Dichloro-4-oxohex-2-enedioate + 2 NADH + 2 H+ <=> 2-Chloro-3-oxoadipate + Hydrochloric acid + 2 NAD+ (R06848, EC 1.3.1.32). Catalysed by maleylacetate reductase: B842_00270.
- 1-Hydroxymethylnaphthalene <=> 1-Naphthaldehyde. 1-Hydroxymethylnaphthalene + NAD+ <=> 1-Naphthaldehyde + NADH + H+ (R06917, EC 1.1.1.1). Catalysed by alcohol dehydrogenase, propanol-preferring: B842_11620.
- (2-Naphthyl)methanol <=> 2-Naphthaldehyde. (2-Naphthyl)methanol + NAD+ <=> 2-Naphthaldehyde + NADH + H+ (R06927, EC 1.1.1.1). Catalysed by alcohol dehydrogenase, propanol-preferring: B842_11620.
- 2-Phenylacetamide <=> Phenylacetic acid. 2-Phenylacetamide + H2O <=> Phenylacetic acid + Ammonia (R02540, EC 3.5.1.4). Catalysed by amidase: B842_12145.
- Benzamide <=> Benzoate. Benzamide + H2O <=> Benzoate + Ammonia (R05590, EC 3.5.1.4). Catalysed by amidase: B842_12145.
- 2,4-Diamino-6-nitrotoluene <=> 2,4-Diamino-6-hydroxylaminotoluene (R08034, EC 1.2.7.1). Catalysed by pyruvate ferredoxin oxidoreductase alpha subunit: B842_05985; pyruvate ferredoxin oxidoreductase beta subunit: B842_05980; pyruvate ferredoxin oxidoreductase gamma subunit: B842_05990.
- 3-Fluorocatechol <=> 2-Fluoro-cis,cis-muconate. 3-Fluorocatechol + Oxygen <=> 2-Fluoro-cis,cis-muconate (R08114, EC 1.13.11.1). Catalysed by catechol 1,2-dioxygenase: B842_10205.
- 4-Fluorocatechol <=> 3-Fluoro-cis,cis-muconate. 4-Fluorocatechol + Oxygen <=> 3-Fluoro-cis,cis-muconate (R08115, EC 1.13.11.1). Catalysed by catechol 1,2-dioxygenase: B842_10205.
- 3-Fluoro-cis,cis-muconate <=> 4-Fluoromuconolactone (R08116, EC 5.5.1.1). Catalysed by muconate cycloisomerase: B842_10200.
- Tetrachlorocatechol <=> Tetrachloro-cis,cis-muconate. Tetrachlorocatechol + Oxygen <=> Tetrachloro-cis,cis-muconate (R09134, EC 1.13.11.1). Catalysed by catechol 1,2-dioxygenase: B842_10205.
- 2,3,5-Trichloromaleylacetate <=> 2,4-Dichloro-3-oxoadipate. 2,3,5-Trichloromaleylacetate + 2 NADH + 2 H+ <=> 2,4-Dichloro-3-oxoadipate + 2 NAD+ + Hydrochloric acid (R09137, EC 1.3.1.32). Catalysed by maleylacetate reductase: B842_00270.
- 2,3,5-Trichloromaleylacetate <=> 2,4-Dichloro-3-oxoadipate. 2,3,5-Trichloromaleylacetate + 2 NADPH + 2 H+ <=> 2,4-Dichloro-3-oxoadipate + 2 NADP+ + Hydrochloric acid (R09138, EC 1.3.1.32). Catalysed by maleylacetate reductase: B842_00270.
- 2-Chloro-5-methylmaleylacetate <=> 5-Methylmaleylacetate. 2-Chloro-5-methylmaleylacetate + NADH + H+ <=> 5-Methylmaleylacetate + NAD+ + Hydrochloric acid (R09223, EC 1.3.1.32). Catalysed by maleylacetate reductase: B842_00270.
- 5-Methylmaleylacetate <=> 2-Methyl-3-oxoadipate. 5-Methylmaleylacetate + NADH + H+ <=> 2-Methyl-3-oxoadipate + NAD+ (R09224, EC 1.3.1.32). Catalysed by maleylacetate reductase: B842_00270.
- Methanesulfonic acid <=> Sulfite. Methanesulfonic acid + Reduced FMN + Oxygen <=> FMN + Sulfite + H2O + Formaldehyde (R10206, EC 1.14.14.34, 1.14.14.5). Catalysed by FMN reductase: B842_07325.

Modules complete in this genome:
- Pentose phosphate pathway (Pentose phosphate cycle) (M00004)
- Pentose phosphate pathway, oxidative phase, glucose-6P => ribulose-5P (M00006)
- Pentose phosphate pathway, non-oxidative phase, fructose-6P => ribose-5P (M00007)
- Catechol ortho-cleavage, catechol => 3-oxoadipate (M00568)
- Phosphate acetyltransferase-acetate kinase pathway, acetyl-CoA => acetate (M00579)
- CAM (Crassulacean acid metabolism), dark (M00168)
- Methylcitrate cycle (M00982)

Related pathways:
- Glycolysis / Gluconeogenesis; Citrate cycle (TCA cycle); Pentose phosphate pathway; Fructose and mannose metabolism; Ascorbate and aldarate metabolism; Purine metabolism; Glycine, serine and threonine metabolism; Lysine biosynthesis; Lysine degradation; Tyrosine metabolism; Phenylalanine metabolism; Chlorocyclohexane and chlorobenzene degradation; Benzoate degradation; Fluorobenzoate degradation; Inositol phosphate metabolism; Pyruvate metabolism; Xylene degradation; Toluene degradation; Chloroalkane and chloroalkene degradation; Naphthalene degradation; Aminobenzoate degradation; Glyoxylate and dicarboxylate metabolism; Styrene degradation; Methane metabolism; Carbon fixation by Calvin cycle; Other carbon fixation pathways; Vitamin B6 metabolism; Nicotinate and nicotinamide metabolism; Pinene, camphor and geraniol degradation; Nitrogen metabolism; Sulfur metabolism
